Pathway: Fluorobenzoate degradation - Pseudomonas putida F1
KEGG pathway ppf00364
Organism: Pseudomonas putida F1 (Prokaryotes > Bacteria > other Gammaproteobacteria > Pseudomonas)
Projected from a reference pathway through KEGG orthologs, so not all of it need apply to this organism.
Class: Metabolism > Xenobiotics biodegradation and metabolism

[Reactions]
* Bromoxynil => 3,5-Dibromo-4-hydroxybenzamide. Bromoxynil + H2O <=> 3,5-Dibromo-4-hydroxybenzamide (R07780, EC 4.2.1.84). Catalysed by nitrile hydratase subunit alpha: Pput_2728; nitrile hydratase subunit beta: Pput_2729.
* 2-Fluorobenzoate => 2-Fluorocyclohexadiene-cis,cis-1,2-diol-1-carboxylate. 2-Fluorobenzoate + NADH + H+ + Oxygen <=> 2-Fluorocyclohexadiene-cis,cis-1,2-diol-1-carboxylate + NAD+ (R08100, EC 1.14.12.10). Catalysed by benzoate/toluate 1,2-dioxygenase subunit alpha: Pput_2554; benzoate/toluate 1,2-dioxygenase subunit beta: Pput_2553; benzoate/toluate 1,2-dioxygenase reductase component: Pput_2552.
* 2-Fluorobenzoate => 6-Fluorocyclohexadiene-cis,cis-1,2-diol-1-carboxylate. 2-Fluorobenzoate + NADH + H+ + Oxygen <=> 6-Fluorocyclohexadiene-cis,cis-1,2-diol-1-carboxylate + NAD+ (R08101, EC 1.14.12.10). Catalysed by benzoate/toluate 1,2-dioxygenase subunit alpha: Pput_2554; benzoate/toluate 1,2-dioxygenase subunit beta: Pput_2553; benzoate/toluate 1,2-dioxygenase reductase component: Pput_2552.
* 3-Fluorocatechol => 2-Fluoro-cis,cis-muconate. 3-Fluorocatechol + Oxygen <=> 2-Fluoro-cis,cis-muconate (R08114, EC 1.13.11.1). Catalysed by catechol 1,2-dioxygenase: Pput_2549, Pput_2055.
* 5-Fluoromuconolactone => 2-Maleylacetate. 5-Fluoromuconolactone + H2O <=> 2-Maleylacetate + Hydrofluoric acid (R08120, EC 3.1.1.45). Catalysed by carboxymethylenebutenolidase: Pput_2906.
* 4-Fluorocatechol => 3-Fluoro-cis,cis-muconate. 4-Fluorocatechol + Oxygen <=> 3-Fluoro-cis,cis-muconate (R08115, EC 1.13.11.1). Catalysed by catechol 1,2-dioxygenase: Pput_2549, Pput_2055.
* 3-Fluoro-cis,cis-muconate <=> 4-Fluoromuconolactone (R08116, EC 5.5.1.1). Catalysed by muconate cycloisomerase: Pput_2053.
* 4-Fluoromuconolactone => 2-Maleylacetate. 4-Fluoromuconolactone + H2O <=> 2-Maleylacetate + Hydrofluoric acid (R08121, EC 3.1.1.45). Catalysed by carboxymethylenebutenolidase: Pput_2906.
* 3-Fluorobenzoate => 3-Fluorocyclohexadiene-cis,cis-1,2-diol-1-carboxylate. 3-Fluorobenzoate + NADH + Oxygen + H+ <=> 3-Fluorocyclohexadiene-cis,cis-1,2-diol-1-carboxylate + NAD+ (R08108, EC 1.14.12.10). Catalysed by benzoate/toluate 1,2-dioxygenase subunit alpha: Pput_2554; benzoate/toluate 1,2-dioxygenase subunit beta: Pput_2553; benzoate/toluate 1,2-dioxygenase reductase component: Pput_2552.
* 3-Fluorocyclohexadiene-cis,cis-1,2-diol-1-carboxylate => 3-Fluorocatechol. 3-Fluorocyclohexadiene-cis,cis-1,2-diol-1-carboxylate + NAD+ <=> 3-Fluorocatechol + NADH + CO2 + H+ (R08111, EC 1.3.1.25). Catalysed by dihydroxycyclohexadiene carboxylate dehydrogenase: Pput_2551.
* 3-Fluorobenzoate => 5-Fluorocyclohexadiene-cis,cis-1,2-diol-1-carboxylate. 3-Fluorobenzoate + NADH + H+ + Oxygen <=> 5-Fluorocyclohexadiene-cis,cis-1,2-diol-1-carboxylate + NAD+ (R08109, EC 1.14.12.10). Catalysed by benzoate/toluate 1,2-dioxygenase subunit alpha: Pput_2554; benzoate/toluate 1,2-dioxygenase subunit beta: Pput_2553; benzoate/toluate 1,2-dioxygenase reductase component: Pput_2552.
* 5-Fluorocyclohexadiene-cis,cis-1,2-diol-1-carboxylate => 4-Fluorocatechol. 5-Fluorocyclohexadiene-cis,cis-1,2-diol-1-carboxylate + NAD+ <=> 4-Fluorocatechol + NADH + CO2 + H+ (R08112, EC 1.3.1.25). Catalysed by dihydroxycyclohexadiene carboxylate dehydrogenase: Pput_2551.
* 4-Fluorobenzoate => 4-Fluorocyclohexadiene-cis,cis-1,2-diol-1-carboxylate. 4-Fluorobenzoate + NADH + H+ + Oxygen <=> 4-Fluorocyclohexadiene-cis,cis-1,2-diol-1-carboxylate + NAD+ (R08110, EC 1.14.12.10). Catalysed by benzoate/toluate 1,2-dioxygenase subunit alpha: Pput_2554; benzoate/toluate 1,2-dioxygenase subunit beta: Pput_2553; benzoate/toluate 1,2-dioxygenase reductase component: Pput_2552.
* 4-Fluorocyclohexadiene-cis,cis-1,2-diol-1-carboxylate => 4-Fluorocatechol. 4-Fluorocyclohexadiene-cis,cis-1,2-diol-1-carboxylate + NAD+ <=> 4-Fluorocatechol + NADH + CO2 + H+ (R08113, EC 1.3.1.25). Catalysed by dihydroxycyclohexadiene carboxylate dehydrogenase: Pput_2551.
